Oxidative Phosphorylation in Escherichia coli (genome 562.13545)
Subsystem of BiGGr 562_13545, a genome-scale metabolic model of Escherichia coli (genome 562.13545). It holds 49 reactions and 94 genes.
The model file names no subsystems; reactions are grouped by the subsystem or pathway that their identifiers have in BiGG, VMH, KEGG or MetaCyc, so a group may be only a fragment of its pathway.

reaction | equation | compartment | EC | gene rule | PMID
G3PD5: glycerol-3-phosphate dehydrogenase (ubiquinone-8) | sn-glycerol 3-phosphate(2-) + ubiquinone-8 => glycerone phosphate(2-) + ubiquinol-8 | cytosol | - | (NDEOHFAL_02332 and NDEOHFAL_02331 and NDEOHFAL_02330) or NDEOHFAL_03535 | -
CRNBTCT: gamma-butyrobetainyl-CoA: carnitine CoA transferase | gamma-butyrobetainyl-CoA(3-) + (R)-carnitine <=> (R)-carnitinyl-CoA(3-) + 4-(trimethylammonio)butanoate | cytosol | 2.8.3.21 | NDEOHFAL_00039 | -
CRNCBCT: crotonobetainyl-CoA: carnitine CoA transferase | (R)-carnitine + (E)-4-(trimethylammonio)but-2-enoyl-CoA(3-) <=> (R)-carnitinyl-CoA(3-) + (E)-4-(trimethylammonio)but-2-enoate | cytosol | 2.8.3.21 | NDEOHFAL_00039 | -
CRNCDH: Carnityl-CoA dehydratse | (R)-carnitinyl-CoA(3-) <=> (E)-4-(trimethylammonio)but-2-enoyl-CoA(3-) + H2O | cytosol | 4.2.1.149 | NDEOHFAL_00037 | -
CRNCAR: carnitine-CoA racemase | (R)-carnitinyl-CoA(3-) <=> (S)-carnitinyl-CoA(3-) | cytosol | 5.1.1 | NDEOHFAL_00037 | -
CTBTCAL2: Crotonobetaine-CoA Ligase | ATP(4-) + coenzyme A(4-) + (E)-4-(trimethylammonio)but-2-enoate => ADP(3-) + (E)-4-(trimethylammonio)but-2-enoyl-CoA(3-) + phosphate | cytosol | - | NDEOHFAL_00038 | -
ATPS4rpp: ATP synthase (four protons for one ATP) (periplasm) | ADP(3-) [cytosol] + 4 hydron [periplasm] + phosphate [cytosol] <=> ATP(4-) [cytosol] + H2O [cytosol] + 3 hydron [cytosol] | several | 3.6.3.14 | (NDEOHFAL_03876 and NDEOHFAL_03868 and NDEOHFAL_03870 and NDEOHFAL_03872 and NDEOHFAL_03871 and NDEOHFAL_03869 and NDEOHFAL_03875 and NDEOHFAL_03873 and NDEOHFAL_03874) or (NDEOHFAL_03868 and NDEOHFAL_03870 and NDEOHFAL_03872 and NDEOHFAL_03871 and NDEOHFAL_03869 and NDEOHFAL_03875 and NDEOHFAL_03873 and NDEOHFAL_03874) | -
PPK2: polyphosphate kinase | ATP(4-) + diphosphate(3-) => ADP(3-) + triphosphate(4-) | cytosol | - | NDEOHFAL_02583 | -
PPK: polyphosphate kinase | ATP(4-) + phosphate => ADP(3-) + diphosphate(3-) | cytosol | - | NDEOHFAL_02583 | -
CRNDCAL2: D-Carnitine-CoA Ligase | ATP(4-) + coenzyme A(4-) + (S)-carnitine => ADP(3-) + (S)-carnitinyl-CoA(3-) + phosphate | cytosol | - | NDEOHFAL_00038 | -
CRNCAL2: Carnitine-CoA Ligase | ATP(4-) + coenzyme A(4-) + (R)-carnitine => ADP(3-) + (R)-carnitinyl-CoA(3-) + phosphate | cytosol | - | NDEOHFAL_00040 | -
NADH9: NADH dehydrogenase (demethylmenaquinone-8 & 0 protons) | 2-demethylmenaquinone-8 + hydron + NADH(2-) => 2-demethylmenaquinol-8 + NAD(1-) | cytosol | - | NDEOHFAL_01127 or NDEOHFAL_01024 or NDEOHFAL_00047 or NDEOHFAL_03846 | -
TMAOR2: Trimethylamine N-oxide reductase (demethylmenaquinol 8) | 2-demethylmenaquinol-8 + hydron + trimethylamine N-oxide => 2-demethylmenaquinone-8 + H2O + trimethylammonium | cytosol | - | NDEOHFAL_00915 and NDEOHFAL_00916 and NDEOHFAL_00914 | -
G3PD7: glycerol-3-phosphate dehydrogenase (demethylmenaquinone-8) | 2-demethylmenaquinone-8 + sn-glycerol 3-phosphate(2-) => 2-demethylmenaquinol-8 + glycerone phosphate(2-) | cytosol | 1.1.99.5 | NDEOHFAL_02332 and NDEOHFAL_02331 and NDEOHFAL_02330 | -
DMSOR2: Dimethyl sulfoxide reductase (Demethylmenaquinol 8) | 2-demethylmenaquinol-8 + dimethyl sulfoxide => 2-demethylmenaquinone-8 + dimethyl sulfide + H2O | cytosol | - | NDEOHFAL_00915 and NDEOHFAL_00916 and NDEOHFAL_00914 | -
NADPHQR4: NADPH Quinone Reductase (2-Demethylmenaquinone-8) | 2-demethylmenaquinone-8 + hydron + NADPH(4-) => 2-demethylmenaquinol-8 + NADP(3-) | cytosol | - | NDEOHFAL_03146 | -
TMAOR2pp: Trimethylamine N-oxide reductase (demethylmenaquinol 8) (periplasm) | 2-demethylmenaquinol-8 [cytosol] + hydron [periplasm] + trimethylamine N-oxide [periplasm] => 2-demethylmenaquinone-8 [cytosol] + H2O [periplasm] + trimethylammonium [periplasm] | several | - | (NDEOHFAL_01017 and NDEOHFAL_01016) or (NDEOHFAL_01935 and NDEOHFAL_01936) | -
HYD3pp: Hydrogenase (Demethylmenaquinone-8: 2 protons) (periplasm) | 2-demethylmenaquinone-8 [cytosol] + dihydrogen [cytosol] + 2 hydron [cytosol] => 2-demethylmenaquinol-8 [cytosol] + 2 hydron [periplasm] | several | 1.18.99.1 | (NDEOHFAL_00994 and NDEOHFAL_00995 and NDEOHFAL_00993) or (NDEOHFAL_03114 and NDEOHFAL_03117 and NDEOHFAL_03116 and NDEOHFAL_03115) | -
DMSOR2pp: Dimethyl sulfoxide reductase (Demethylmenaquinol 8) (periplasm) | 2-demethylmenaquinol-8 [cytosol] + dimethyl sulfoxide [periplasm] => 2-demethylmenaquinone-8 [cytosol] + dimethyl sulfide [periplasm] + H2O [periplasm] | several | - | NDEOHFAL_01935 and NDEOHFAL_01936 | -
NADH18pp: NADH dehydrogenase (demethylmenaquinone-8 & 3 protons) (periplasm) | 2-demethylmenaquinone-8 [cytosol] + 4 hydron [cytosol] + NADH(2-) [cytosol] => 2-demethylmenaquinol-8 [cytosol] + 3 hydron [periplasm] + NAD(1-) [cytosol] | several | 1.6.5.3 | NDEOHFAL_02367 and NDEOHFAL_02365 and NDEOHFAL_02372 and NDEOHFAL_02370 and NDEOHFAL_02366 and NDEOHFAL_02376 and NDEOHFAL_02364 and NDEOHFAL_02375 and NDEOHFAL_02371 and NDEOHFAL_02369 and NDEOHFAL_02374 and NDEOHFAL_02368 and NDEOHFAL_02373 | -
THD2pp: NAD(P) transhydrogenase (periplasm) | 2 hydron [periplasm] + NADH(2-) [cytosol] + NADP(3-) [cytosol] => 2 hydron [cytosol] + NAD(1-) [cytosol] + NADPH(4-) [cytosol] | several | 1.6.1.1 | NDEOHFAL_01656 and NDEOHFAL_01657 | -
NADH10: NADH dehydrogenase (menaquinone-8 & 0 protons) | hydron + menaquinone-8 + NADH(2-) => menaquinol-8 + NAD(1-) | cytosol | - | NDEOHFAL_01127 or NDEOHFAL_03846 or NDEOHFAL_00047 or NDEOHFAL_01024 | -
DMSOR1: Dimethyl sulfoxide reductase (Menaquinol 8) | dimethyl sulfoxide + menaquinol-8 => dimethyl sulfide + H2O + menaquinone-8 | cytosol | - | (NDEOHFAL_01643 and NDEOHFAL_01644 and NDEOHFAL_01642 and NDEOHFAL_01641) or (NDEOHFAL_00915 and NDEOHFAL_00916 and NDEOHFAL_00914) | -
G3PD6: glycerol-3-phosphate dehydrogenase (menaquinone-8) | sn-glycerol 3-phosphate(2-) + menaquinone-8 => glycerone phosphate(2-) + menaquinol-8 | cytosol | - | NDEOHFAL_02332 and NDEOHFAL_02331 and NDEOHFAL_02330 | -
TMAOR1: Trimethylamine N-oxide reductase (menaquinol 8) | hydron + menaquinol-8 + trimethylamine N-oxide => H2O + menaquinone-8 + trimethylammonium | cytosol | - | (NDEOHFAL_00915 and NDEOHFAL_00916 and NDEOHFAL_00914) or (NDEOHFAL_01643 and NDEOHFAL_01644 and NDEOHFAL_01642 and NDEOHFAL_01641) | -
HYD2pp: Hydrogenase (menaquinone8: 2 protons) (periplasm) | dihydrogen [cytosol] + 2 hydron [cytosol] + menaquinone-8 [cytosol] => 2 hydron [periplasm] + menaquinol-8 [cytosol] | several | - | (NDEOHFAL_00994 and NDEOHFAL_00995 and NDEOHFAL_00993) or (NDEOHFAL_03114 and NDEOHFAL_03117 and NDEOHFAL_03116 and NDEOHFAL_03115) | -
TMAOR1pp: Trimethylamine N-oxide reductase (menaquinol 8) (periplasm) | hydron [periplasm] + menaquinol-8 [cytosol] + trimethylamine N-oxide [periplasm] => H2O [periplasm] + menaquinone-8 [cytosol] + trimethylammonium [periplasm] | several | - | (NDEOHFAL_01017 and NDEOHFAL_01016) or (NDEOHFAL_01935 and NDEOHFAL_01936) | -
L_LACD3: L-Lactate dehydrogenase (menaquinone) | (S)-lactate + menaquinone-8 => menaquinol-8 + pyruvate | cytosol | 1.1.2.3 | (NDEOHFAL_00341 and NDEOHFAL_00343 and NDEOHFAL_00342) or NDEOHFAL_03722 | -
DMSOR1pp: Dimethyl sulfoxide reductase (Menaquinol 8) (periplasm) | dimethyl sulfoxide [periplasm] + menaquinol-8 [cytosol] => dimethyl sulfide [periplasm] + H2O [periplasm] + menaquinone-8 [cytosol] | several | - | NDEOHFAL_01935 and NDEOHFAL_01936 | -
NADPHQR3: NADPH Quinone Reductase (Menaquinone-8) | hydron + menaquinone-8 + NADPH(4-) => menaquinol-8 + NADP(3-) | cytosol | - | NDEOHFAL_03146 | -
CYTBD2pp: cytochrome oxidase bd (menaquinol-8: 2 protons) (periplasm) | 2 hydron [cytosol] + menaquinol-8 [cytosol] + 0.5 dioxygen [cytosol] => H2O [cytosol] + 2 hydron [periplasm] + menaquinone-8 [cytosol] | several | - | NDEOHFAL_00999 and NDEOHFAL_01000 | -
NADH17pp: NADH dehydrogenase (menaquinone-8 & 3 protons) (periplasm) | 4 hydron [cytosol] + menaquinone-8 [cytosol] + NADH(2-) [cytosol] => 3 hydron [periplasm] + menaquinol-8 [cytosol] + NAD(1-) [cytosol] | several | 1.6.5.3 | NDEOHFAL_02367 and NDEOHFAL_02365 and NDEOHFAL_02372 and NDEOHFAL_02370 and NDEOHFAL_02366 and NDEOHFAL_02376 and NDEOHFAL_02364 and NDEOHFAL_02375 and NDEOHFAL_02371 and NDEOHFAL_02369 and NDEOHFAL_02374 and NDEOHFAL_02368 and NDEOHFAL_02373 | -
QMO3: quinol monooxygenase (menaquinol 8) | menaquinol-8 + 2 dioxygen => 2 hydron + menaquinone-8 + 2 superoxide | cytosol | - | NDEOHFAL_03147 | -
NTRIR2x: nitrite Reductase (NADH) | 5 hydron + 3 NADH(2-) + nitrite => 2 H2O + 3 NAD(1-) + ammonium | cytosol | 1.7.1.15, 1.7.1.4 | NDEOHFAL_03477 and NDEOHFAL_03476 | -
NADTRHD: NAD transhydrogenase | NAD(1-) + NADPH(4-) => NADH(2-) + NADP(3-) | cytosol | 1.6.1.1, 1.6.1.2, 1.6.1.3 | NDEOHFAL_04096 | -
NADH5: NADH dehydrogenase (ubiquinone-8 ) | hydron + NADH(2-) + ubiquinone-8 => NAD(1-) + ubiquinol-8 | cytosol | - | NDEOHFAL_01127 or NDEOHFAL_00047 or NDEOHFAL_03846 or NDEOHFAL_01024 | -
NADH16pp: NADH dehydrogenase (ubiquinone-8 & 3 protons) (periplasm) | 4 hydron [cytosol] + NADH(2-) [cytosol] + ubiquinone-8 [cytosol] => 3 hydron [periplasm] + NAD(1-) [cytosol] + ubiquinol-8 [cytosol] | several | 1.6.5.3 | NDEOHFAL_03016 | -
CYTBDpp: cytochrome oxidase bd (ubiquinol-8: 2 protons) (periplasm) | 2 hydron [cytosol] + 0.5 dioxygen [cytosol] + ubiquinol-8 [cytosol] => H2O [cytosol] + 2 hydron [periplasm] + ubiquinone-8 [cytosol] | several | - | (NDEOHFAL_00999 and NDEOHFAL_01000) or (NDEOHFAL_00753 and NDEOHFAL_00752 and NDEOHFAL_00754) | -
NADPHQR2: NADPH Quinone Reductase (Ubiquinone-8) | hydron + NADPH(4-) + ubiquinone-8 => NADP(3-) + ubiquinol-8 | cytosol | - | NDEOHFAL_03146 | -
HYD1pp: hydrogenase (ubiquinone-8: 2 protons) (periplasm) | dihydrogen [cytosol] + 2 hydron [cytosol] + ubiquinone-8 [cytosol] => 2 hydron [periplasm] + ubiquinol-8 [cytosol] | several | - | (NDEOHFAL_00994 and NDEOHFAL_00995 and NDEOHFAL_00993) or (NDEOHFAL_03114 and NDEOHFAL_03117 and NDEOHFAL_03116 and NDEOHFAL_03115) or (NDEOHFAL_02819 and NDEOHFAL_02820 and NDEOHFAL_02821 and NDEOHFAL_02817 and NDEOHFAL_02818 and NDEOHFAL_02816) | -
CYTBO3_4pp: cytochrome oxidase bo3 (ubiquinol-8: 4 protons) (periplasm) | 4 hydron [cytosol] + 0.5 dioxygen [cytosol] + ubiquinol-8 [cytosol] => H2O [cytosol] + 4 hydron [periplasm] + ubiquinone-8 [cytosol] | several | - | NDEOHFAL_00462 and NDEOHFAL_00461 and NDEOHFAL_00459 and NDEOHFAL_00460 | -
FDH4pp: formate dehydrogenase (quinone-8) (periplasm) | formate [periplasm] + 2 hydron [cytosol] + ubiquinone-8 [cytosol] => CO2 [periplasm] + hydron [periplasm] + ubiquinol-8 [cytosol] | several | - | (NDEOHFAL_04027 and NDEOHFAL_04029 and NDEOHFAL_04026) or (NDEOHFAL_01563 and NDEOHFAL_01566 and NDEOHFAL_01565) | -
FDH5pp: Formate Dehydrogenase (menaquinone-8) (periplasm) | formate [periplasm] + 2 hydron [cytosol] + menaquinone-8 [cytosol] => CO2 [periplasm] + hydron [periplasm] + menaquinol-8 [cytosol] | several | - | (NDEOHFAL_01563 and NDEOHFAL_01566 and NDEOHFAL_01565) or (NDEOHFAL_04027 and NDEOHFAL_04029 and NDEOHFAL_04026) | -
POX: pyruvate oxidase | H2O + pyruvate + ubiquinone-8 => acetate + CO2 + ubiquinol-8 | cytosol | - | NDEOHFAL_00891 | -
GLCDpp: Glucose dehydrogenase (ubiquinone-8 as acceptor) (periplasm) | D-glucopyranose [periplasm] + H2O [periplasm] + ubiquinone-8 [cytosol] => D-gluconate [periplasm] + hydron [periplasm] + ubiquinol-8 [cytosol] | several | - | NDEOHFAL_00121 or NDEOHFAL_00857 | -
L_LACD2: L-Lactate dehydrogenase (ubiquinone) | (S)-lactate + ubiquinone-8 => pyruvate + ubiquinol-8 | cytosol | 1.1.2.3 | (NDEOHFAL_00343 and NDEOHFAL_00341 and NDEOHFAL_00342) or NDEOHFAL_03722 | -
LDH_D2: D-lactate dehydrogenase | (R)-lactate + ubiquinone-8 => pyruvate + ubiquinol-8 | cytosol | - | NDEOHFAL_02222 | -
QMO2: quinol monooxygenase (Ubiquinol-8) | 2 dioxygen + ubiquinol-8 => 2 hydron + 2 superoxide + ubiquinone-8 | cytosol | - | NDEOHFAL_03147 | -
SUCDi: succinate dehydrogenase (irreversible) | ubiquinone-8 + succinate(2-) => fumarate(2-) + ubiquinol-8 | cytosol | - | NDEOHFAL_00741 and NDEOHFAL_00742 and NDEOHFAL_00743 and NDEOHFAL_00744 | -

Genes: NDEOHFAL_02332, NDEOHFAL_02331, NDEOHFAL_02330, NDEOHFAL_03535, NDEOHFAL_00891, NDEOHFAL_01127, NDEOHFAL_01024, NDEOHFAL_00047, NDEOHFAL_03846, NDEOHFAL_01643, NDEOHFAL_01644, NDEOHFAL_01642, NDEOHFAL_01641, NDEOHFAL_00915, NDEOHFAL_00916, NDEOHFAL_00914, NDEOHFAL_00039, NDEOHFAL_00037, NDEOHFAL_04096, NDEOHFAL_03477, NDEOHFAL_03476, NDEOHFAL_01656, NDEOHFAL_01657, NDEOHFAL_01017, NDEOHFAL_01016, NDEOHFAL_01935, NDEOHFAL_01936, NDEOHFAL_03876, NDEOHFAL_03868, NDEOHFAL_03870, NDEOHFAL_03872, NDEOHFAL_03871, NDEOHFAL_03869, NDEOHFAL_03875, NDEOHFAL_03873, NDEOHFAL_03874, NDEOHFAL_00121, NDEOHFAL_00857, NDEOHFAL_00994, NDEOHFAL_00995, NDEOHFAL_00993, NDEOHFAL_03114, NDEOHFAL_03117, NDEOHFAL_03116, NDEOHFAL_03115, NDEOHFAL_00999, NDEOHFAL_01000, NDEOHFAL_00753, NDEOHFAL_00752, NDEOHFAL_00754, NDEOHFAL_00341, NDEOHFAL_00343, NDEOHFAL_00342, NDEOHFAL_03722, NDEOHFAL_03146, NDEOHFAL_02583, NDEOHFAL_02222, NDEOHFAL_03147, NDEOHFAL_02819, NDEOHFAL_02820, NDEOHFAL_02821, NDEOHFAL_02817, NDEOHFAL_02818, NDEOHFAL_02816, NDEOHFAL_00462, NDEOHFAL_00461, NDEOHFAL_00459, NDEOHFAL_00460, NDEOHFAL_00741, NDEOHFAL_00742, NDEOHFAL_00743, NDEOHFAL_00744, NDEOHFAL_03016, NDEOHFAL_02367, NDEOHFAL_02365, NDEOHFAL_02372, NDEOHFAL_02370, NDEOHFAL_02366, NDEOHFAL_02376, NDEOHFAL_02364, NDEOHFAL_02375, NDEOHFAL_02371, NDEOHFAL_02369, NDEOHFAL_02374, NDEOHFAL_02368, NDEOHFAL_02373, NDEOHFAL_00038, NDEOHFAL_00040, NDEOHFAL_04027, NDEOHFAL_04029, NDEOHFAL_04026, NDEOHFAL_01563, NDEOHFAL_01566, NDEOHFAL_01565